1316409.3 (emmamglass/PATHGENN), a genome-scale metabolic model of Streptococcus sp. HSISB1: subsystems with one or two reactions
The model file names no subsystems; reactions are grouped by the subsystem or pathway that their identifiers have in BiGG, VMH, KEGG or MetaCyc, so a group may be only a fragment of its pathway.
Gene identifiers with a prefix, such as sif:Sinf_0298, appear to be sequence matches in KEGG and can belong to other species.

enterobacterial common antigen biosynthesis
- UDP-N-acetylglucosamine + Undecaprenylphosphate <=> Undecaprenyl diphospho N-acetyl-glucosamine + UMP in the cytosol. Udp-N-Acetyl-D-Glucosamine:Undecaprenyl-Phosphate N-Acetyl-D-Glucosamine Phosphotransferase (EC 2.7.8.33), encoded by sif:Sinf_0298.

Biosynthesis of unsaturated fatty acids
- 3-Oxostearoyl-CoA + NADPH + H+ <=> 3-Hydroxystearoyl-CoA + NADP in the cytosol. rxn07573 (EC 1.1.1.-), encoded by sif:Sinf_0319 or ptb:DER53_09975 or slu:KE3_1569.

pyruvate fermentation to acetate and lactate I
- NAD + CoA + Pyruvate <=> NADH + CO2 + Acetyl-CoA in the cytosol. Pyruvate Dehydrogenase (EC 1.2.1.-, 1.2.1.M10, 1.2.4.1), encoded by sga:GALLO_0869 or sgt:SGGB_0852 or sga:GALLO_0867 or sga:GALLO_0868 or stb:SGPB_0741 or sga:GALLO_0870.

Glycosphingolipid biosynthesis - ganglio series
- GM2 + H2O <=> GM3 + N-Acetyl-beta-D-galactosamine in the cytosol. N-Acetyl-D-galactosaminyl-(N-acetylneuraminyl)-D-galactosyl-D- glucosylceramide N-acetylhexosaminohydrolase (EC 3.2.1.52), encoded by fgg:FSB75_00750.

Phenylpropanoid biosynthesis
- 5-Hydroxyferuloyl-CoA + S-Adenosyl-L-methionine <=> Sinapoyl-CoA + S-Adenosyl-homocysteine + H+ in the cytosol. S-Adenosyl-L-Methionine:Caffeoyl-Coa 3-O-Methyltransferase (EC 2.1.1.104), encoded by mhd:Marky_1547.
- beta-D-Glucosyl-2-coumarinate + H2O <=> 2-Coumarinate + beta-D-Glucose in the cytosol. Beta-D-Glucosyl-2-Coumarinate Glucohydrolase (EC 3.2.1.21), encoded by noa:BKM31_32915.

superpathway of seleno-compound metabolism
- Selenide + O-Acetyl-L-serine <=> Selenocysteine + Acetate in the cytosol. O3-Acetyl-L-serine acetate-lyase (adding hydrogen sulfide) (EC 2.5.1.47), encoded by sif:Sinf_0410 or clt:CM240_1282.

cyanate degradation
- H2CO3 + H+ <=> H2O + CO2 in the cytosol. Carbonic acid hydro-lyase (EC 4.2.1.1), encoded by alg:AQULUS_11450 or asip:AQUSIP_11000 or slu:KE3_1891.

Aminoacyl-tRNA biosynthesis
- Glu-tRNA(Gln) + H2O + ATP + L-Glutamine <=> Gln-tRNA(Gln) + ADP + Phosphate + L-Glutamate + H+ in the cytosol. Glu-Trna(Gln):L-Glutamine Amido-Ligase(Adp-Forming) (EC 6.3.5.7), encoded by sif:Sinf_1598 or era:ERE_19120 or slu:KE3_1724 or slu:KE3_1725 or sif:Sinf_1599.
- Asn-tRNA(Asn) + ADP + Phosphate + L-Glutamate + 2 H+ <=> Asp-tRNA(Asn) + H2O + ATP + L-Glutamine in the cytosol. Asp-tRNA(Asn):L-glutamine amido-ligase (ADP-forming) (EC 6.3.5.6), encoded by sif:Sinf_1598 or era:ERE_19120 or slu:KE3_1724 or slu:KE3_1725 or sif:Sinf_1599.

Biotin metabolism
- BIOT + ATP => Biotinyl-5-AMP + PPi in the cytosol. Biotin:CoA ligase (AMP-forming) (EC 6.2.1.11, 6.3.4.10, 6.3.4.11), encoded by sif:Sinf_0598 or slu:KE3_0671.
- Apo-[carboxylase] + Biotinyl-5-AMP <=> Holo-[carboxylase] + AMP + 2 H+ in the cytosol. Biotinyl-5'-AMP:apo-[carboxylase] ligase (AMP-forming) (EC 6.3.4.10, 6.3.4.11, 6.3.4.15), encoded by sif:Sinf_0598 or slu:KE3_0671.

Biosynthesis of ansamycins
- Aminofructose 6-phosphate + ribose-5-phosphate <=> Iminoerythrose 4-phosphate + Sedoheptulose7-phosphate in the cytosol. 1-deoxy-1-imino-D-erythrose 4-phosphate synthase (EC 2.2.1.1), encoded by slu:KE3_0446 or apv:Apar_0129.

lactose degradation II
- 3-Ketolactose + H2O <=> 3-Keto-beta-D-galactose + beta-D-Glucose in the cytosol. 3-Ketolactose Hydrolase (EC 3.2.1.23), encoded by lpg:BB562_15875 or lrs:PX52LOC_03356 or bbi:BBIF_0507 or pmw:B2K_29645 or fpal:HYN49_04050.

Sulfur metabolism
- H2O + 3-phosphoadenylylsulfate => Phosphate + APS in the cytosol. 3'-Phospho-5'-Adenylyl Sulfate 3'-Phosphohydrolase (EC 3.1.3.7), encoded by sif:Sinf_1297 or ssg:Selsp_1150 or roc:HF520_08895.
- HCN + H2S2O3 <=> Thiocyanate + H+ + Sulfite in the cytosol. thiosulfate:cyanide sulfurtranserase (EC 2.8.1.1), encoded by frc:KX01_414.

Taurine and hypotaurine metabolism
- ATP + Acetate <=> Acetylphosphate + ADP in the cytosol. Acetate Kinase (Ec:2.7.2.1) (EC 2.7.2.15), encoded by sif:Sinf_0105 or slu:KE3_0057 or achr:C2U31_11105.
- Phosphate + Acetyl-CoA <=> CoA + Acetylphosphate in the cytosol. Acetyl-Coa:Phosphate Acetyltransferase (EC 2.3.1.8), encoded by sif:Sinf_0827.

Nitrogen metabolism
- Carbamate + ATP <=> ADP + Carbamoylphosphate in the cytosol. ATP:carbamate phosphotransferase (EC 2.7.2.2), encoded by slu:KE3_1215 or slu:KE3_1216 or haxi:HAALTHF_04080n.
- Ethylnitronate + O2 + H+ + FMNH2 <=> Nitrite + H2O + FMN + Acetaldehyde in the cytosol. ethylnitronate:oxygen 2-oxidoreductase (nitrite-forming) (EC 1.13.12.16), encoded by abut:Ami103574_14870.

molybdenum cofactor biosynthesis
- Molybdopterin + ATP <=> 5'-O-{[({[(5aR,8R,9aR)-2-amino-4-oxo-6-sulfanyl-7-sulfido-3,5,5a,8,9a,10-hexahydro-4H-pyrano[3,2-g]pteridin-8-yl]methoxy}phosphinato)oxy]phosphinato}adenosine + PPi in the cytosol. ATP:molybdopterin adenylyltransferase (EC 2.7.7.75), encoded by rpne:NCTC8284_03738.
- Molybdate + 5'-O-{[({[(5aR,8R,9aR)-2-amino-4-oxo-6-sulfanyl-7-sulfido-3,5,5a,8,9a,10-hexahydro-4H-pyrano[3,2-g]pteridin-8-yl]methoxy}phosphinato)oxy]phosphinato}adenosine + H+ <=> Mo-molybdopterin + H2O + AMP in the cytosol. Adenylyl-Molybdopterin:Molybdate Molybdate Transferase (Amp-Forming) (EC 2.10.1.1), encoded by aai:AARI_04680 or iva:Isova_2221.

Chloroalkane and chloroalkene degradation
- cis-3-Chloro-2-propene-1-ol + NAD <=> cis-3-Chloroallyl aldehyde + NADH + H+ in the cytosol. cis-3-Chloro-2-propene-1-ol:NAD+ oxidoreductase (EC 1.1.1.1), encoded by sang:SAIN_0082 or slu:KE3_0170 or sif:Sinf_1294 or sif:Sinf_0222 or sga:GALLO_1932.

Naphthalene degradation
- (2-Naphthyl)methanol + NAD <=> 2-Naphthaldehyde + NADH + H+ in the cytosol. Alcohol:Nad+ Oxidoreductase (EC 1.1.1.1), encoded by sang:SAIN_0082 or slu:KE3_0170 or sif:Sinf_1294 or sif:Sinf_0222 or sga:GALLO_1932.
- 1-Naphthalenemethanol + NAD <=> 1-Naphthaldehyde + NADH + H+ in the cytosol. 1-Hydroxymethylnaphthalene:Nad+ Oxidoreductase (EC 1.1.1.1), encoded by sang:SAIN_0082 or slu:KE3_0170 or sif:Sinf_1294 or sif:Sinf_0222 or sga:GALLO_1932.

Fatty Acid Degradation
- 1-Alcohol + NAD <=> RCHO + NADH + H+ in the cytosol. primary_alcohol:NAD+ oxidoreductase (EC 1.1.1.1, 1.1.1.71), encoded by sang:SAIN_0082 or slu:KE3_0170 or sif:Sinf_1294 or sif:Sinf_0222 or sga:GALLO_1932.
- Crotonyl-CoA + H2O <=> (S)-3-Hydroxybutyryl-CoA in the cytosol. Probable Enoyl-Coa Hydratase/Isomerase (EC 4.2.1.-, 4.2.1.17, 4.2.1.55), encoded by dex:HWD60_13890.

Tyrosine metabolism
- 3,4-Dihydroxymandelaldehyde + NADH + H+ <=> 3,4-Dihydroxyphenylethyleneglycol + NAD in the cytosol. 3,4-Dihydroxyphenylglycolaldehyde Reductase (EC 1.1.1.1), encoded by sang:SAIN_0082 or slu:KE3_0170 or sif:Sinf_1294 or sif:Sinf_0222 or sga:GALLO_1932.
- H2O + L-Tyrosine => Phenol + NH3 + Pyruvate in the cytosol. L-Tyrosine Phenol-Lyase (Deaminating; Pyruvate-Forming) (EC 4.1.99.2), no gene assigned.

Styrene degradation
- Acrylamide + H2O => Acrylate + NH3 in the cytosol. Acrylamidase (EC 3.5.1.4), encoded by vei:Veis_0353 or lagg:B0E33_10030.
- 3-Vinylcatechol + O2 => 2-Hydroxy-6-oxoocta-2,4,7-trienoate + H+ in the cytosol. rxn03704 (EC 1.13.11.2), encoded by egv:EGCR1_08680.

Synthesis and degradation of ketone bodies
- Acetoacetyl-CoA + H2O + Acetyl-CoA => CoA + H+ + HMG-CoA in the cytosol. Hydroxymethylglutaryl Coa Synthase, Mitochondrial (EC 2.3.3.10, 4.1.3.5), encoded by sif:Sinf_1090.

Steroid hormone biosynthesis
- Estrone 3-sulfate + H2O => Estrone + Sulfate + H+ in the cytosol. Estrone 3-sulfate sulfohydrolase (EC 3.1.6.1, 3.1.6.2), encoded by vir:X953_15095.

Caprolactam degradation
- N-Cyclohexylformamide + H+ <=> Cyclohexyl isocyanide + H2O in the cytosol. N-cyclohexylformamide hydro-lyase (EC 4.2.1.103), encoded by ski:D7D50_04900.
- 2-Oxepanone + H2O => 6-Hydroxyhexanoate + H+ in the cytosol. epsilon-Caprolactone lactonohydrolase (EC 3.1.1.-, 3.1.1.17), encoded by lmoi:VV02_08280.

Butirosin and neomycin biosynthesis
- NAD + FMNH2 <=> NADH + FMN + H+ in the cytosol. FMNH2:NAD+ oxidoreductase (EC 1.5.1.-, 1.5.1.29, 1.5.1.39), encoded by ldb:Ldb2060.

glycerol degradation V
- Glycerone + Phosphoenolpyruvate => Pyruvate + Glycerone-phosphate in the cytosol. Phosphoenolpyruvate:glycerone phosphotransferase (EC 2.7.1.121), encoded by mpro:BJP34_00205 or cai:Caci_1098 or sif:Sinf_0883 or sgt:SGGB_1053.

Lipopolysaccharide biosynthesis
- KDO + CTP => CMP-KDO + PPi + H+ in the cytosol. CTP:3-deoxy-D-manno-octulosonate cytidylyltransferase (EC 2.7.7.38), encoded by lyj:FKV23_08795.

Retinol metabolism
- Retinol + NAD <=> Retinal + NADH + H+ in the cytosol. Retinol Dehydrogenase (EC 1.1.1.1, 1.1.1.105), encoded by anp:FK178_02555 or sga:GALLO_1932.

N-Glycan biosynthesis
- GDP-mannose + Dolichyl phosphate + H+ <=> Dolichyl phosphate D-mannose + GDP in the cytosol. GDPmannose:dolichyl-phosphate O-beta-D-mannosyltransferase (EC 2.4.1.83), encoded by asx:CDL62_04100 or mag:amb1082 or fnu:FN1094.

Cyanoamino acid metabolism
- H2O + (R)-Prunasin <=> Mandelonitrile + ALPHA-D-GLUCOSE in the cytosol. (R)-Prunasin beta-D-glucohydrolase (EC 3.2.1.118), encoded by noa:BKM31_32915.
- (R)-Prunasin + ALPHA-D-GLUCOSE <=> (R)-Amygdalin + H2O in the cytosol. amygdalin beta-glucosidase (EC 3.2.1.117), encoded by noa:BKM31_32915.

Fluorobenzoate degradation
- 5-Fluoromuconolactone + H2O <=> F- + 2 H+ + Maleylacetate in the cytosol. 5-fluoromuconolactone lactonohydrolase (EC 3.1.1.45), encoded by lgl:AO203_08880.
- 4-Fluoromuconolactone + H2O <=> 2 H+ + F- + Maleylacetate in the cytosol. 4-fluoromuconolactone lactonohydrolase (EC 3.1.1.45), encoded by lgl:AO203_08880.

Phosphonate and phosphinate metabolism
- Demethylphosphinothricin + Acetyl-CoA <=> N-Adpt + CoA + H+ in the cytosol. acetyl-CoA:demethylphosphinothricin N-acetyltransferase (EC 2.3.1.-, 2.3.1.183), encoded by sxi:SXIM_43020.

Arachidonic acid metabolism
- 15(S)-HPETE + 2 GSH => 15(S)-HETE + H2O + Oxidized glutathione in the cytosol. Glutathione: 15-HPETE oxidoreductase (EC 1.11.1.9), encoded by sif:Sinf_1336.
- 5(S)-HPETE + 2 GSH => 5-HETE + H2O + Oxidized glutathione in the cytosol. Glutathione: 5-HPETE oxidoreductase (EC 1.11.1.9), encoded by sif:Sinf_1336.

Limonene and pinene degradation
- (4S,7R)-4-Isopropenyl-7-methyl-2-oxo-oxepanone + H2O => (3S)-6-Hydroxy-3-isopropenyl-heptanoate + H+ in the cytosol. 4-isopropenyl-7-methyloxepan-2-one lactonohydrolase (EC 3.1.1.83), encoded by lmoi:VV02_08280.

unsaturated, even numbered fatty acid beta-oxidation
- 3-Hydroxybutanoyl-CoA <=> H2O + Crotonyl-CoA in the cytosol. Atech2 (EC 4.2.1.119, 4.2.1.17, 4.2.1.55), encoded by dex:HWD60_13890.

trehalose degradation I (low osmolarity)
- H2O + Trehalose 6-phosphate <=> beta-D-Glucose + beta-D-Glucose 6-phosphate in the cytosol. R06113 (EC 3.2.1.122, 3.2.1.93), encoded by sga:GALLO_2174.

base-degraded thiamine salvage
- NH3 + Toxopyrimidine => (4-amino-2-methylpyrimidin-5-yl)methanaminium + H2O + H+ in the cytosol. 4-amino-5-aminomethyl-2-methylpyrimidine aminohydrolase (EC 3.5.99.2), encoded by sif:Sinf_1014.

superpathway of cytosolic glycolysis (plants), pyruvate dehydrogenase and TCA cycle
- NAD + CoA + 2-Oxoglutarate <=> NADH + CO2 + Succinyl-CoA in the cytosol. 2-Oxoglutarate dehydrogenase complex (EC 1.2.1.M9, 1.2.4.2, 1.8.1.4), encoded by sga:GALLO_0870.

Lipoic acid metabolism
- (R)-Lipoic acid + ATP => PPi + Lipoyl-AMP in the cytosol. ATP:lipoate adenylyltransferase (EC 2.7.7.63), encoded by sif:Sinf_0854.
- Lipoyl-AMP + Apoprotein <=> Protein N6-(lipoyl)lysine + AMP + 2 H+ in the cytosol. rxn07585 (EC 2.7.7.63), encoded by sif:Sinf_0854.

poly(ribitol phosphate) wall teichoic acid biosynthesis I (B. subtilis)
- UDP-N-acetyl-D-mannosamine + Undecaprenyl diphospho N-acetyl-glucosamine => N-Acetyl-beta-D-mannosaminyl-1,4-N-acetyl-D- glucosaminyldiphosphoundecaprenol + UDP in the cytosol. Udp-N-Acetyl-D-Mannosamine:N-Acetyl-Beta-D-Glucosaminyldiphosphoundecaprenol Beta-1,4-N-Acetylmannosaminyltransferase (EC 2.4.1.187), no gene assigned.

superpathway of fatty acid biosynthesis initiation (E. coli)
- Malonyl-acyl-carrierprotein- => CO2 + Acetyl-ACP in the cytosol. Malonyl-[Acyl-Carrier-Protein] Carboxy-Lyase (EC 2.3.1.-, 2.3.1.41, 4.1.1.-), no gene assigned.

iron reduction and absorption
- 2 Fe2+ [extracellular] => 2 Fe2+ [cytosol]. RXN-9458.ce, no gene assigned.

rubber biosynthesis
- Isopentenyldiphosphate + Farnesyldiphosphate => trans,trans,cis-Geranylgeranyl diphosphate + PPi + H+ in the cytosol. Farnesyl Diphosphate:Isopentenyl Diphosphate Farnesyl Cistransferase (EC 2.5.1.-), no gene assigned.

L-lysine biosynthesis I
- Pyruvate + L-Aspartate4-semialdehyde => Dihydrodipicolinate + 2 H2O + H+ in the cytosol. L-Aspartate-4-Semialdehyde Hydro-Lyase (Adding Pyruvate And Cyclizing) (EC 4.2.1.52), no gene assigned.

C4 photosynthetic carbon assimilation cycle, NAD-ME type
- L-Alanine [extracellular] => L-Alanine [cytosol]. L-alanine transport via diffusion (extracellular to periplasm), no gene assigned.
- L-Aspartate [extracellular] => L-Aspartate [cytosol]. L-aspartate transport via diffusion (extracellular to periplasm), no gene assigned.